Pathway: 2-Oxocarboxylic acid metabolism - Sulfurimonas paralvinellae
KEGG pathway spal01210
Organism: Sulfurimonas paralvinellae (Prokaryotes > Bacteria > Campylobacterota > Sulfurimonas)
Projected from a reference pathway through KEGG orthologs, so not all of it need apply to this organism.
Class: Pathway map

2-Oxocarboxylic acids, also called 2-oxo acids and alpha-keto acids, are the most elementary set of metabolites that includes pyruvate (2-oxopropanoate), 2-oxobutanoate, oxaloacetate (2-oxosuccinate) and 2-oxoglutarate. This diagram illustrates the architecture of chain extension and modification reaction modules for 2-oxocarboxylic acids. The chain extension module RM001 is a tricarboxylic pathway where acetyl-CoA derived carbon is used to extend the chain length by one. The chain modification modules RM002 (including RM032) and RM033, together with a reductive amination step (RC00006 or RC00036), generate basic and branched-chain amino acids, respectively. The modification module RM030 is used in the biosynthesis of glucosinolates, a class of plant secondary metabolites, for conversion to oxime followed by addition of thio-glucose moiety. Furthermore, the chain extension from 2-oxoadipate to 2-oxosuberate is followed by coenzyme B biosynthesis in methonogenic archaea.

Valine/isoleucine biosynthesis, pyruvate => valine / 2-oxobutanoate => isoleucine (module M00019, complete in this genome):
Step 1: Pyruvate => (S)-2-Acetolactate. (S)-2-Acetolactate + CO2 <=> 2 Pyruvate (R00226, EC 2.2.1.6). Catalysed by acetolactate synthase I/II/III large subunit: FM071_05305; acetolactate synthase I/III small subunit: ilvN (FM071_05300).
Step 2: (S)-2-Acetolactate <=> 3-Hydroxy-3-methyl-2-oxobutanoic acid (R05071, EC 1.1.1.86). Catalysed by ketol-acid reductoisomerase: ilvC (FM071_07935).
Step 3: 3-Hydroxy-3-methyl-2-oxobutanoic acid => (R)-2,3-Dihydroxy-3-methylbutanoate. (R)-2,3-Dihydroxy-3-methylbutanoate + NADP+ <=> 3-Hydroxy-3-methyl-2-oxobutanoic acid + NADPH + H+ (R04440, EC 1.1.1.86). Catalysed by ketol-acid reductoisomerase: ilvC.
  Alternative to steps 2-3: (S)-2-Acetolactate => (R)-2,3-Dihydroxy-3-methylbutanoate. (R)-2,3-Dihydroxy-3-methylbutanoate + NADP+ <=> (S)-2-Acetolactate + NADPH + H+ (R04439, EC 1.1.1.86). Catalysed by ketol-acid reductoisomerase: ilvC.
Step 4: (R)-2,3-Dihydroxy-3-methylbutanoate => 3-Methyl-2-oxobutanoic acid. (R)-2,3-Dihydroxy-3-methylbutanoate <=> 3-Methyl-2-oxobutanoic acid + H2O (R04441, EC 4.2.1.9). Catalysed by dihydroxy-acid dehydratase: ilvD (FM071_09600).
Step 5: 3-Methyl-2-oxobutanoic acid <=> L-Valine. L-Valine + 2-Oxoglutarate <=> 3-Methyl-2-oxobutanoic acid + L-Glutamate (R01214, EC 2.6.1.42). Catalysed by branched-chain amino acid aminotransferase: FM071_08850.
Step 6: New starting compound: 2-Oxobutanoate => (S)-2-Aceto-2-hydroxybutanoate. Pyruvate + 2-Oxobutanoate <=> (S)-2-Aceto-2-hydroxybutanoate + CO2 (R08648, EC 2.2.1.6). Catalysed by acetolactate synthase I/II/III large subunit: FM071_05305; acetolactate synthase I/III small subunit: ilvN.
Step 7: (S)-2-Aceto-2-hydroxybutanoate <=> (R)-3-Hydroxy-3-methyl-2-oxopentanoate (R05069, EC 1.1.1.86). Catalysed by ketol-acid reductoisomerase: ilvC.
Step 8: (R)-3-Hydroxy-3-methyl-2-oxopentanoate => (R)-2,3-Dihydroxy-3-methylpentanoate. (R)-2,3-Dihydroxy-3-methylpentanoate + NADP+ <=> (R)-3-Hydroxy-3-methyl-2-oxopentanoate + NADPH + H+ (R05068, EC 1.1.1.86). Catalysed by ketol-acid reductoisomerase: ilvC.
Step 9: (R)-2,3-Dihydroxy-3-methylpentanoate => (S)-3-Methyl-2-oxopentanoic acid. (R)-2,3-Dihydroxy-3-methylpentanoate <=> (S)-3-Methyl-2-oxopentanoic acid + H2O (R05070, EC 4.2.1.9). Catalysed by dihydroxy-acid dehydratase: ilvD.
Step 10: (S)-3-Methyl-2-oxopentanoic acid <=> L-Isoleucine. L-Isoleucine + 2-Oxoglutarate <=> (S)-3-Methyl-2-oxopentanoic acid + L-Glutamate (R02199, EC 2.6.1.42). Catalysed by branched-chain amino acid aminotransferase: FM071_08850.

Ornithine biosynthesis, glutamate => ornithine (module M00028, complete in this genome):
Step 1: L-Glutamate => N-Acetyl-L-glutamate. Acetyl-CoA + L-Glutamate <=> CoA + N-Acetyl-L-glutamate (R00259, EC 2.3.1.1). Catalysed by amino-acid N-acetyltransferase: FM071_04960; glutamate N-acetyltransferase / amino-acid N-acetyltransferase: argJ (FM071_02135).
Step 2: N-Acetyl-L-glutamate => N-Acetyl-L-glutamate 5-phosphate. ATP + N-Acetyl-L-glutamate <=> ADP + N-Acetyl-L-glutamate 5-phosphate (R02649, EC 2.7.2.8). Catalysed by acetylglutamate kinase: argB (FM071_03820).
Step 3: N-Acetyl-L-glutamate 5-phosphate => N-Acetyl-L-glutamate 5-semialdehyde. N-Acetyl-L-glutamate 5-semialdehyde + Orthophosphate + NADP+ <=> N-Acetyl-L-glutamate 5-phosphate + NADPH + H+ (R03443, EC 1.2.1.38). Catalysed by N-acetyl-gamma-glutamyl-phosphate reductase: FM071_02405.
Step 4: N-Acetyl-L-glutamate 5-semialdehyde => N-Acetylornithine. N-Acetylornithine + 2-Oxoglutarate <=> N-Acetyl-L-glutamate 5-semialdehyde + L-Glutamate (R02283, EC 2.6.1.11). Catalysed by acetylornithine/N-succinyldiaminopimelate aminotransferase: FM071_06495.
Step 5: N-Acetylornithine => L-Ornithine. N-Acetylornithine + L-Glutamate <=> L-Ornithine + N-Acetyl-L-glutamate (R02282, EC 2.3.1.35). Catalysed by glutamate N-acetyltransferase / amino-acid N-acetyltransferase: argJ.

Leucine biosynthesis, 2-oxoisovalerate => 2-oxoisocaproate (module M00432, complete in this genome):
Step 1: 3-Methyl-2-oxobutanoic acid + Acetyl-CoA => alpha-Isopropylmalate. alpha-Isopropylmalate + CoA <=> Acetyl-CoA + 3-Methyl-2-oxobutanoic acid + H2O (R01213, EC 2.3.3.13). Catalysed by 2-isopropylmalate synthase: leuA (FM071_08905).
Step 2: alpha-Isopropylmalate => (2R,3S)-3-Isopropylmalate. alpha-Isopropylmalate <=> 2-Isopropylmaleate + H2O (R03968, EC 4.2.1.33). Catalysed by 3-isopropylmalate/(R)-2-methylmalate dehydratase large subunit: FM071_09970; 3-isopropylmalate/(R)-2-methylmalate dehydratase small subunit: FM071_04780. Then: (2R,3S)-3-Isopropylmalate <=> 2-Isopropylmaleate + H2O (R04001, EC 4.2.1.33). Catalysed by 3-isopropylmalate/(R)-2-methylmalate dehydratase large subunit: FM071_09970; 3-isopropylmalate/(R)-2-methylmalate dehydratase small subunit: FM071_04780.
Step 3: (2R,3S)-3-Isopropylmalate => 4-Methyl-2-oxopentanoate. (2R,3S)-3-Isopropylmalate + NAD+ <=> (2S)-2-Isopropyl-3-oxosuccinate + NADH + H+ (R04426, EC 1.1.1.85). Catalysed by 3-isopropylmalate dehydrogenase: leuB (FM071_04785). Then: 4-Methyl-2-oxopentanoate + CO2 <=> (2S)-2-Isopropyl-3-oxosuccinate (R01652). Non-enzymatic.

Pyruvate oxidation, pyruvate => acetyl-CoA (module M00307, complete in this genome):
Step 1: Pyruvate + Thiamin diphosphate => 2-(alpha-Hydroxyethyl)thiamine diphosphate. Pyruvate + Thiamin diphosphate <=> 2-(alpha-Hydroxyethyl)thiamine diphosphate + CO2 (R00014, EC 1.2.4.1, 2.2.1.6). Catalysed by pyruvate dehydrogenase E1 component subunit alpha: FM071_05595; pyruvate dehydrogenase E1 component subunit beta: FM071_05590; acetolactate synthase I/II/III large subunit: FM071_05305; acetolactate synthase I/III small subunit: ilvN.
Step 2: 2-(alpha-Hydroxyethyl)thiamine diphosphate + Enzyme N6-(lipoyl)lysine <=> [Dihydrolipoyllysine-residue acetyltransferase] S-acetyldihydrolipoyllysine + Thiamin diphosphate (R03270, EC 1.2.4.1). Catalysed by pyruvate dehydrogenase E1 component subunit alpha: FM071_05595; pyruvate dehydrogenase E1 component subunit beta: FM071_05590.
Step 3: [Dihydrolipoyllysine-residue acetyltransferase] S-acetyldihydrolipoyllysine => Acetyl-CoA + Enzyme N6-(dihydrolipoyl)lysine. Acetyl-CoA + Enzyme N6-(dihydrolipoyl)lysine <=> CoA + [Dihydrolipoyllysine-residue acetyltransferase] S-acetyldihydrolipoyllysine (R02569, EC 2.3.1.12). Catalysed by pyruvate dehydrogenase E2 component (dihydrolipoyllysine-residue acetyltransferase): FM071_05585.
  Alternative to steps 1-3: Pyruvate => Acetyl-CoA. Pyruvate + CoA + NAD+ <=> Acetyl-CoA + CO2 + NADH + H+ (R00209, EC 1.2.1.104). Catalysed by pyruvate dehydrogenase E1 component subunit alpha: FM071_05595; pyruvate dehydrogenase E1 component subunit beta: FM071_05590; dihydrolipoyl dehydrogenase: FM071_05580; pyruvate dehydrogenase E2 component (dihydrolipoyllysine-residue acetyltransferase): FM071_05585. Alternatively: 2 Reduced ferredoxin + Acetyl-CoA + CO2 + 2 H+ <=> 2 Oxidized ferredoxin + Pyruvate + CoA (R01196, EC 1.2.7.1, 1.2.7.11). Catalysed by pyruvate ferredoxin oxidoreductase alpha subunit: FM071_09310; pyruvate ferredoxin oxidoreductase beta subunit: FM071_09305; pyruvate ferredoxin oxidoreductase delta subunit: FM071_09315; pyruvate ferredoxin oxidoreductase gamma subunit: FM071_09320; 2-oxoglutarate/2-oxoacid ferredoxin oxidoreductase subunit alpha: FM071_05160; 2-oxoglutarate/2-oxoacid ferredoxin oxidoreductase subunit beta: FM071_05155. Alternatively: Pyruvate + CoA + Oxidized flavodoxin <=> Acetyl-CoA + CO2 + Reduced flavodoxin (R10866, EC 1.2.8.1). Catalysed by pyruvate synthase (flavodoxin) subunit A: FM071_09310; pyruvate synthase (flavodoxin) subunit B: FM071_09305; pyruvate synthase (flavodoxin) subunit C: FM071_09320; pyruvate synthase (flavodoxin) subunit D: FM071_09315.
Step 4: Enzyme N6-(dihydrolipoyl)lysine => Enzyme N6-(lipoyl)lysine. Enzyme N6-(dihydrolipoyl)lysine + NAD+ <=> Enzyme N6-(lipoyl)lysine + NADH + H+ (R07618, EC 1.8.1.4). Catalysed by dihydrolipoyl dehydrogenase: FM071_05580.

Citrate cycle, first carbon oxidation, oxaloacetate => 2-oxoglutarate (module M00010, partly present):
Step 1: Oxaloacetate + Acetyl-CoA => Citrate. Reaction R00351. No gene is listed for this step.
Step 2: Citrate => Isocitrate. Citrate <=> cis-Aconitate + H2O (R01325, EC 4.2.1.3). Catalysed by aconitate hydratase 2 / 2-methylisocitrate dehydratase: acnB (FM071_05220). Then: Isocitrate <=> cis-Aconitate + H2O (R01900, EC 4.2.1.3). Catalysed by aconitate hydratase 2 / 2-methylisocitrate dehydratase: acnB. Alternatively: Citrate <=> Isocitrate (R01324, EC 4.2.1.3). Catalysed by aconitate hydratase 2 / 2-methylisocitrate dehydratase: acnB.
Step 3: Isocitrate => 2-Oxoglutarate. Isocitrate + NADP+ <=> Oxalosuccinate + NADPH + H+ (R01899, EC 1.1.1.42). Catalysed by isocitrate dehydrogenase: FM071_05190. Then: Oxalosuccinate <=> 2-Oxoglutarate + CO2 (R00268, EC 1.1.1.42). Catalysed by isocitrate dehydrogenase: FM071_05190. Alternatively: Isocitrate + NADP+ <=> 2-Oxoglutarate + CO2 + NADPH + H+ (R00267, EC 1.1.1.42). Catalysed by isocitrate dehydrogenase: FM071_05190.

Isoleucine biosynthesis, pyruvate => 2-oxobutanoate (module M00535, partly present):
Step 1: Pyruvate => (R)-2-Methylmalate. Reaction R07399. No gene is listed for this step.
Step 2: (R)-2-Methylmalate => 2-Methylmaleate. (R)-2-Methylmalate <=> 2-Methylmaleate + H2O (R03896, EC 4.2.1.35). Catalysed by 3-isopropylmalate/(R)-2-methylmalate dehydratase large subunit: FM071_09970; 3-isopropylmalate/(R)-2-methylmalate dehydratase small subunit: FM071_04780.
Step 3: 2-Methylmaleate => D-erythro-3-Methylmalate. 2-Methylmaleate + H2O <=> D-erythro-3-Methylmalate (R03898, EC 4.2.1.35). Catalysed by 3-isopropylmalate/(R)-2-methylmalate dehydratase large subunit: FM071_09970; 3-isopropylmalate/(R)-2-methylmalate dehydratase small subunit: FM071_04780.
Step 4: D-erythro-3-Methylmalate => 2-Oxobutanoate. 2-Oxobutanoate + CO2 + NADH + H+ <=> D-erythro-3-Methylmalate + NAD+ (R00994, EC 1.1.1.85). Catalysed by 3-isopropylmalate dehydrogenase: leuB.

Further reactions:
  L-Aspartate => 4-Phospho-L-aspartate. ATP + L-Aspartate <=> ADP + 4-Phospho-L-aspartate (R00480, EC 2.7.2.4). Catalysed by aspartate kinase: FM071_08105.
  4-Phospho-L-aspartate => L-Aspartate 4-semialdehyde. L-Aspartate 4-semialdehyde + Orthophosphate + NADP+ <=> 4-Phospho-L-aspartate + NADPH + H+ (R02291, EC 1.2.1.11). Catalysed by aspartate-semialdehyde dehydrogenase: FM071_02650.
  Links 2-Oxoglutarate + L-Phenylalanine and L-Glutamate + Phenylpyruvate. L-Phenylalanine + 2-Oxoglutarate <=> Phenylpyruvate + L-Glutamate (R00694, EC 2.6.1.1). Catalysed by aspartate aminotransferase: FM071_05285.
  Links 2-Oxoglutarate + L-Tyrosine and L-Glutamate + 3-(4-Hydroxyphenyl)pyruvate. L-Tyrosine + 2-Oxoglutarate <=> 3-(4-Hydroxyphenyl)pyruvate + L-Glutamate (R00734, EC 2.6.1.1). Catalysed by aspartate aminotransferase: FM071_05285.
  2-Oxoglutarate => Succinyl-CoA. 2 Reduced ferredoxin + Succinyl-CoA + CO2 + 2 H+ <=> 2 Oxidized ferredoxin + 2-Oxoglutarate + CoA (R01197, EC 1.2.7.11, 1.2.7.3). Catalysed by 2-oxoglutarate/2-oxoacid ferredoxin oxidoreductase subunit alpha: FM071_05160; 2-oxoglutarate/2-oxoacid ferredoxin oxidoreductase subunit beta: FM071_05155; 2-oxoglutarate ferredoxin oxidoreductase subunit delta: FM071_05165; 2-oxoglutarate ferredoxin oxidoreductase subunit gamma: oorC (FM071_05150).
  2-Oxoglutarate => Succinyl-CoA. 2-Oxoglutarate + CoA + NAD+ <=> Succinyl-CoA + CO2 + NADH + H+ (R08549, EC 1.2.1.105). Catalysed by dihydrolipoyl dehydrogenase: FM071_05580.
  2-Oxoadipate => Glutaryl-CoA. 2-Oxoadipate + CoA + NAD+ <=> Glutaryl-CoA + CO2 + NADH + H+ (R01933, EC 1.2.1.-). Catalysed by dihydrolipoyl dehydrogenase: FM071_05580.
  3-Methyl-2-oxobutanoic acid => 2-Methylpropanoyl-CoA. 3-Methyl-2-oxobutanoic acid + CoA + NAD+ <=> 2-Methylpropanoyl-CoA + CO2 + NADH + H+ (R01210, EC 1.2.1.25). Catalysed by dihydrolipoyl dehydrogenase: FM071_05580.
  2-Oxobutanoate => Propanoyl-CoA. 2 Oxidized ferredoxin + 2-Oxobutanoate + CoA <=> 2 Reduced ferredoxin + Propanoyl-CoA + CO2 + 2 H+ (R01199, EC 1.2.7.1). Catalysed by pyruvate ferredoxin oxidoreductase alpha subunit: FM071_09310; pyruvate ferredoxin oxidoreductase beta subunit: FM071_09305; pyruvate ferredoxin oxidoreductase delta subunit: FM071_09315; pyruvate ferredoxin oxidoreductase gamma subunit: FM071_09320.
  2-Oxobutanoate <=> (S)-2-Aminobutanoate. (S)-2-Aminobutanoate + 2-Oxoglutarate <=> 2-Oxobutanoate + L-Glutamate (R10991, EC 2.6.1.42). Catalysed by branched-chain amino acid aminotransferase: FM071_08850.
  (S)-3-Methyl-2-oxopentanoic acid => (S)-2-Methylbutanoyl-CoA. (S)-3-Methyl-2-oxopentanoic acid + CoA + NAD+ <=> (S)-2-Methylbutanoyl-CoA + CO2 + NADH + H+ (R03171, EC 1.2.1.25). Catalysed by dihydrolipoyl dehydrogenase: FM071_05580.
  Oxaloacetate <=> L-Aspartate. L-Aspartate + 2-Oxoglutarate <=> Oxaloacetate + L-Glutamate (R00355, EC 2.6.1.1). Catalysed by aspartate aminotransferase: FM071_05285.
  alpha-Isopropylmalate => (2R,3S)-3-Isopropylmalate. (2R,3S)-3-Isopropylmalate <=> alpha-Isopropylmalate (R10170, EC 4.2.1.33). Catalysed by 3-isopropylmalate/(R)-2-methylmalate dehydratase large subunit: FM071_09970; 3-isopropylmalate/(R)-2-methylmalate dehydratase small subunit: FM071_04780.
  (2R,3S)-3-Isopropylmalate => 4-Methyl-2-oxopentanoate. (2R,3S)-3-Isopropylmalate + NAD+ <=> 4-Methyl-2-oxopentanoate + CO2 + NADH + H+ (R10052, EC 1.1.1.85). Catalysed by 3-isopropylmalate dehydrogenase: leuB.
  4-Methyl-2-oxopentanoate <=> L-Leucine. L-Leucine + 2-Oxoglutarate <=> 4-Methyl-2-oxopentanoate + L-Glutamate (R01090, EC 2.6.1.42). Catalysed by branched-chain amino acid aminotransferase: FM071_08850.
  4-Methyl-2-oxopentanoate => 3-Methylbutanoyl-CoA. 4-Methyl-2-oxopentanoate + CoA + NAD+ <=> 3-Methylbutanoyl-CoA + CO2 + NADH + H+ (R01651, EC 1.2.1.25). Catalysed by dihydrolipoyl dehydrogenase: FM071_05580.
  2-(2'-Methylthio)ethylmalic acid <=> 3-(2'-Methylthio)ethylmalic acid (R08620, EC 4.2.1.170). Catalysed by 3-isopropylmalate/(R)-2-methylmalate dehydratase large subunit: FM071_09970.
  Links 2-Oxo-5-methylthiopentanoic acid and Homomethionine. 2-Oxo-5-methylthiopentanoic acid + L-Amino acid <=> Homomethionine + 2-Oxo acid (R08622, EC 2.6.1.-). Catalysed by branched-chain amino acid aminotransferase: FM071_08850.
  2-(3'-Methylthio)propylmalic acid <=> 3-(3'-Methylthio)propylmalic acid (R08624, EC 4.2.1.170). Catalysed by 3-isopropylmalate/(R)-2-methylmalate dehydratase large subunit: FM071_09970.
  Links 2-Oxo-6-methylthiohexanoic acid and Dihomomethionine. 2-Oxo-6-methylthiohexanoic acid + L-Amino acid <=> Dihomomethionine + 2-Oxo acid (R08626, EC 2.6.1.-). Catalysed by branched-chain amino acid aminotransferase: FM071_08850.
  2-(4'-Methylthio)butylmalic acid <=> 3-(4'-Methylthio)butylmalic acid (R08628, EC 4.2.1.170). Catalysed by 3-isopropylmalate/(R)-2-methylmalate dehydratase large subunit: FM071_09970.
  2-(5'-Methylthio)pentylmalic acid <=> 3-(5'-Methylthio)pentylmalic acid (R08634, EC 4.2.1.170). Catalysed by 3-isopropylmalate/(R)-2-methylmalate dehydratase large subunit: FM071_09970.
  2-(6'-Methylthio)hexylmalic acid <=> 3-(6'-Methylthio)hexylmalic acid (R08641, EC 4.2.1.170). Catalysed by 3-isopropylmalate/(R)-2-methylmalate dehydratase large subunit: FM071_09970.
  2-(7'-Methylthio)heptylmalic acid <=> 3-(7'-Methylthio)heptylmalic acid (R08645, EC 4.2.1.170). Catalysed by 3-isopropylmalate/(R)-2-methylmalate dehydratase large subunit: FM071_09970.

Modules complete in this genome:
  Valine/isoleucine biosynthesis, pyruvate => valine / 2-oxobutanoate => isoleucine (M00019)
  Ornithine biosynthesis, glutamate => ornithine (M00028)
  Citrate cycle, second carbon oxidation, 2-oxoglutarate => oxaloacetate (M00011)
  Leucine biosynthesis, 2-oxoisovalerate => 2-oxoisocaproate (M00432)
  Pyruvate oxidation, pyruvate => acetyl-CoA (M00307)
